Pathway: Metabolic pathways - Staphylococcus capitis subsp. capitis (part 2 of 6)
KEGG pathway scap01100
Organism: Staphylococcus capitis subsp. capitis (Prokaryotes > Bacteria > Bacilli > Staphylococcus)
The steps and any description are KEGG's general ones. This genome's genes are matched to them by orthology.

[Riboflavin biosynthesis, plants and bacteria, GTP => riboflavin/FMN/FAD (module M00125, complete in this genome)]
2. 2,5-Diamino-6-(5-phospho-D-ribosylamino)pyrimidin-4(3H)-one <=> 5-Amino-6-(5'-phosphoribosylamino)uracil. 2,5-Diamino-6-(5-phospho-D-ribosylamino)pyrimidin-4(3H)-one + H2O <=> 5-Amino-6-(5'-phosphoribosylamino)uracil + Ammonia (R03459, EC 3.5.4.26). Catalysed by diaminohydroxyphosphoribosylaminopyrimidine deaminase / 5-amino-6-(5-phosphoribosylamino)uracil reductase: ribD (AYP1020_1049).
3. 5-Amino-6-(5'-phosphoribosylamino)uracil <=> 5-Amino-6-(5'-phospho-D-ribitylamino)uracil. 5-Amino-6-(5'-phospho-D-ribitylamino)uracil + NADP+ <=> 5-Amino-6-(5'-phosphoribosylamino)uracil + NADPH + H+ (R03458, EC 1.1.1.193). Catalysed by diaminohydroxyphosphoribosylaminopyrimidine deaminase / 5-amino-6-(5-phosphoribosylamino)uracil reductase: ribD.
4. 5-Amino-6-(5'-phospho-D-ribitylamino)uracil <=> 5-Amino-6-(1-D-ribitylamino)uracil. 5-Amino-6-(5'-phospho-D-ribitylamino)uracil + H2O <=> 5-Amino-6-(1-D-ribitylamino)uracil + Orthophosphate (R07280, EC 3.1.3.104). Catalysed by 5-amino-6-(5-phospho-D-ribitylamino)uracil phosphatase: yidA_1 (AYP1020_0241).
5. New starting compound: D-Ribulose 5-phosphate <=> L-3,4-Dihydroxybutan-2-one 4-phosphate. D-Ribulose 5-phosphate <=> L-3,4-Dihydroxybutan-2-one 4-phosphate + Formate (R07281, EC 4.1.99.12). Catalysed by 3,4-dihydroxy 2-butanone 4-phosphate synthase / GTP cyclohydrolase II: ribBA.
6. 5-Amino-6-(1-D-ribitylamino)uracil + L-3,4-Dihydroxybutan-2-one 4-phosphate <=> 6,7-Dimethyl-8-(D-ribityl)lumazine. 5-Amino-6-(1-D-ribitylamino)uracil + L-3,4-Dihydroxybutan-2-one 4-phosphate <=> 6,7-Dimethyl-8-(D-ribityl)lumazine + 2 H2O + Orthophosphate (R04457, EC 2.5.1.78). Catalysed by 6,7-dimethyl-8-ribityllumazine synthase: ribH (AYP1020_1046).
7. 6,7-Dimethyl-8-(D-ribityl)lumazine <=> Riboflavin. 2 6,7-Dimethyl-8-(D-ribityl)lumazine <=> Riboflavin + 5-Amino-6-(1-D-ribitylamino)uracil (R00066, EC 2.5.1.9). Catalysed by riboflavin synthase: ribE (AYP1020_1048).
8. Riboflavin <=> FMN. ATP + Riboflavin <=> ADP + FMN (R00549, EC 2.7.1.26). Catalysed by riboflavin kinase / FMN adenylyltransferase: ribF (AYP1020_0581).
9. FMN <=> FAD. ATP + FMN <=> Diphosphate + FAD (R00161, EC 2.7.7.2). Catalysed by riboflavin kinase / FMN adenylyltransferase: ribF.

[Gluconeogenesis, oxaloacetate => fructose-6P (module M00003, complete in this genome)]
1. Oxaloacetate <=> Phosphoenolpyruvate. ATP + Oxaloacetate <=> ADP + Phosphoenolpyruvate + CO2 (R00341, EC 4.1.1.49). Catalysed by phosphoenolpyruvate carboxykinase (ATP): pckA (AYP1020_1063).
2. Phosphoenolpyruvate <=> 2-Phospho-D-glycerate. Reaction R00658 (eno), as in step 9 of module M00001.
3. 2-Phospho-D-glycerate <=> 3-Phospho-D-glycerate. Reaction R01518 (gpmA, AYP1020_2143, gpmI), as in step 8 of module M00001.
4. 3-Phospho-D-glycerate <=> 3-Phospho-D-glyceroyl phosphate. Reaction R01512 (pgk), as in step 7 of module M00001.
5. 3-Phospho-D-glyceroyl phosphate <=> D-Glyceraldehyde 3-phosphate. Reaction R01061 (gapA1, gapA2), as in step 6 of module M00001. Alternatively: Reaction R01063 (gapA2), as in step 6 of module M00001.
6. D-Glyceraldehyde 3-phosphate <=> Glycerone phosphate. Reaction R01015 (tpiA), as in step 5 of module M00001.
7. Glycerone phosphate + D-Glyceraldehyde 3-phosphate <=> D-Fructose 1,6-bisphosphate. Reaction R01068 (fda, fba), as in step 4 of module M00001.
8. D-Fructose 1,6-bisphosphate <=> D-Fructose 6-phosphate. D-Fructose 1,6-bisphosphate + H2O <=> D-Fructose 6-phosphate + Orthophosphate (R00762, EC 3.1.3.11). Catalysed by fructose-1,6-bisphosphatase III: fbp (AYP1020_1670).

[Menaquinone biosynthesis, chorismate (+ polyprenyl-PP) => menaquinol (module M00116, complete in this genome)]
1. Chorismate <=> Isochorismate (R01717, EC 5.4.4.2). Catalysed by menaquinone-specific isochorismate synthase: dhbC (AYP1020_0366).
2. Isochorismate <=> 2-Succinyl-5-enolpyruvyl-6-hydroxy-3-cyclohexene-1-carboxylate. Isochorismate + 2-Oxoglutarate <=> 2-Succinyl-5-enolpyruvyl-6-hydroxy-3-cyclohexene-1-carboxylate + CO2 (R08165, EC 2.2.1.9). Catalysed by 2-succinyl-5-enolpyruvyl-6-hydroxy-3-cyclohexene-1-carboxylate synthase: menD (AYP1020_0367).
3. 2-Succinyl-5-enolpyruvyl-6-hydroxy-3-cyclohexene-1-carboxylate <=> (1R,6R)-6-Hydroxy-2-succinylcyclohexa-2,4-diene-1-carboxylate. 2-Succinyl-5-enolpyruvyl-6-hydroxy-3-cyclohexene-1-carboxylate <=> (1R,6R)-6-Hydroxy-2-succinylcyclohexa-2,4-diene-1-carboxylate + Pyruvate (R08166, EC 4.2.99.20). Catalysed by 2-succinyl-6-hydroxy-2,4-cyclohexadiene-1-carboxylate synthase: menH (AYP1020_0368).
4. (1R,6R)-6-Hydroxy-2-succinylcyclohexa-2,4-diene-1-carboxylate <=> 2-Succinylbenzoate. 2-Succinylbenzoate + H2O <=> (1R,6R)-6-Hydroxy-2-succinylcyclohexa-2,4-diene-1-carboxylate (R04031, EC 4.2.1.113). Catalysed by o-succinylbenzoate synthase: menC (AYP1020_1067).
5. 2-Succinylbenzoate <=> 2-Succinylbenzoyl-CoA. ATP + 2-Succinylbenzoate + CoA <=> AMP + Diphosphate + 2-Succinylbenzoyl-CoA (R04030, EC 6.2.1.26). Catalysed by o-succinylbenzoate---CoA ligase: menE (AYP1020_1068).
6. 2-Succinylbenzoyl-CoA <=> 1,4-Dihydroxy-2-naphthoyl-CoA. 2-Succinylbenzoyl-CoA <=> 1,4-Dihydroxy-2-naphthoyl-CoA + H2O (R07263, EC 4.1.3.36). Catalysed by naphthoate synthase: menB (AYP1020_0369).
7. 1,4-Dihydroxy-2-naphthoyl-CoA <=> 1,4-Dihydroxy-2-naphthoate. 1,4-Dihydroxy-2-naphthoyl-CoA + H2O <=> 1,4-Dihydroxy-2-naphthoate + CoA (R07262, EC 3.1.2.28). Catalysed by 1,4-dihydroxy-2-naphthoyl-CoA hydrolase: ydiI (AYP1020_0214).
8. 1,4-Dihydroxy-2-naphthoate + all-trans-Polyprenyl diphosphate <=> Demethylmenaquinol. all-trans-Polyprenyl diphosphate + 1,4-Dihydroxy-2-naphthoate <=> Demethylmenaquinol + Diphosphate + CO2 (R10757, EC 2.5.1.74). Catalysed by 1,4-dihydroxy-2-naphthoate polyprenyltransferase: menA (AYP1020_0365).
9. Demethylmenaquinol <=> Menaquinol. Demethylmenaquinol + S-Adenosyl-L-methionine <=> Menaquinol + S-Adenosyl-L-homocysteine (R09736, EC 2.1.1.163). Catalysed by demethylmenaquinone methyltransferase / 2-methoxy-6-polyprenyl-1,4-benzoquinol methylase: ubiE (AYP1020_0779).

[Heme biosynthesis, bacteria, glutamyl-tRNA => coproporphyrin III => heme (module M00926, complete in this genome)]
1. L-Glutamyl-tRNA(Glu) <=> (S)-4-Amino-5-oxopentanoate. L-Glutamyl-tRNA(Glu) + NADPH + H+ <=> (S)-4-Amino-5-oxopentanoate + tRNA(Glu) + NADP+ (R04109, EC 1.2.1.70). Catalysed by glutamyl-tRNA reductase: hemA (AYP1020_0955).
2. (S)-4-Amino-5-oxopentanoate <=> 5-Aminolevulinate. 5-Aminolevulinate <=> (S)-4-Amino-5-oxopentanoate (R02272, EC 5.4.3.8). Catalysed by glutamate-1-semialdehyde 2,1-aminomutase: hemL1 (AYP1020_0950), hemL2 (AYP1020_1142).
3. 5-Aminolevulinate <=> Porphobilinogen. 2 5-Aminolevulinate <=> Porphobilinogen + 2 H2O (R00036, EC 4.2.1.24). Catalysed by porphobilinogen synthase: hemB (AYP1020_0951).
4. Porphobilinogen <=> Hydroxymethylbilane. 4 Porphobilinogen + H2O <=> Hydroxymethylbilane + 4 Ammonia (R00084, EC 2.5.1.61). Catalysed by hydroxymethylbilane synthase: hemC (AYP1020_0953).
5. Hydroxymethylbilane <=> Uroporphyrinogen III. Hydroxymethylbilane <=> Uroporphyrinogen III + H2O (R03165, EC 4.2.1.75). Catalysed by uroporphyrinogen-III synthase: AYP1020_0952.
6. Uroporphyrinogen III <=> Coproporphyrinogen III. Uroporphyrinogen III <=> Coproporphyrinogen III + 4 CO2 (R03197, EC 4.1.1.37). Catalysed by uroporphyrinogen decarboxylase: hemE (AYP1020_1080).
7. Coproporphyrinogen III <=> Coproporphyrin III. Coproporphyrinogen III + 3 Oxygen <=> Coproporphyrin III + 3 Hydrogen peroxide (R04178, EC 1.3.3.15). Catalysed by protoporphyrinogen/coproporphyrinogen III oxidase: hemY (AYP1020_1078).
8. Coproporphyrin III <=> Fe-coproporphyrin III. Fe-coproporphyrin III + 2 H+ <=> Coproporphyrin III + Fe2+ (R11329, EC 4.99.1.9). Catalysed by protoporphyrin/coproporphyrin ferrochelatase: hemH (AYP1020_1079).
9. Fe-coproporphyrin III <=> Heme. Fe-coproporphyrin III + 2 Hydrogen peroxide <=> Heme + 2 CO2 + 4 H2O (R11522, EC 1.3.98.5). Catalysed by hydrogen peroxide-dependent heme synthase: AYP1020_2337.

[Deoxyribonucleotide biosynthesis, ADP/GDP/CDP/UDP => dATP/dGTP/dCTP/dUTP (module M00053, complete in this genome)]
1. ADP <=> dADP. dADP + Thioredoxin disulfide + H2O <=> Thioredoxin + ADP (R02017, EC 1.17.4.1). Catalysed by ribonucleoside-diphosphate reductase alpha chain: nrdE2 (AYP1020_0100); ribonucleoside-diphosphate reductase beta chain: nrdF (AYP1020_0101).
2. dADP <=> dATP. ATP + dADP <=> ADP + dATP (R01137, EC 2.7.4.6). Catalysed by nucleoside-diphosphate kinase: ndk (AYP1020_0777).
3. New starting compound: GDP <=> dGDP. dGDP + Thioredoxin disulfide + H2O <=> GDP + Thioredoxin (R02019, EC 1.17.4.1). Catalysed by ribonucleoside-diphosphate reductase alpha chain: nrdE2; ribonucleoside-diphosphate reductase beta chain: nrdF.
4. dGDP <=> dGTP. ATP + dGDP <=> ADP + dGTP (R01857, EC 2.7.4.6). Catalysed by nucleoside-diphosphate kinase: ndk.
5. New starting compound: CDP <=> dCDP. dCDP + Thioredoxin disulfide + H2O <=> Thioredoxin + CDP (R02024, EC 1.17.4.1). Catalysed by ribonucleoside-diphosphate reductase alpha chain: nrdE2; ribonucleoside-diphosphate reductase beta chain: nrdF.
6. dCDP <=> dCTP. ATP + dCDP <=> ADP + dCTP (R02326, EC 2.7.4.6). Catalysed by nucleoside-diphosphate kinase: ndk.
7. New starting compound: UDP <=> dUDP. dUDP + Thioredoxin disulfide + H2O <=> Thioredoxin + UDP (R02018, EC 1.17.4.1). Catalysed by ribonucleoside-diphosphate reductase alpha chain: nrdE2; ribonucleoside-diphosphate reductase beta chain: nrdF.
8. dUDP <=> dUTP. ATP + dUDP <=> ADP + dUTP (R02331, EC 2.7.4.6). Catalysed by nucleoside-diphosphate kinase: ndk.

[PreQ1 biosynthesis, GTP => 7-Aminomethyl-7-deazaguanine (module M00988, complete in this genome)]
1. GTP <=> Formamidopyrimidine nucleoside triphosphate. Reaction R00428 (folE2), as in step 1 of module M00126.
2. Formamidopyrimidine nucleoside triphosphate <=> 2,5-Diaminopyrimidine nucleoside triphosphate. Reaction R05046 (folE2), as in step 2 of module M00126.
3. 2,5-Diaminopyrimidine nucleoside triphosphate <=> 2,5-Diamino-6-(5'-triphosphoryl-3',4'-trihydroxy-2'-oxopentyl)-amino-4-oxopyrimidine. Reaction R05048 (folE2), as in step 3 of module M00126.
4. 2,5-Diamino-6-(5'-triphosphoryl-3',4'-trihydroxy-2'-oxopentyl)-amino-4-oxopyrimidine <=> 7,8-Dihydroneopterin 3'-triphosphate. Reaction R04639 (folE2), as in step 4 of module M00126.
5. 7,8-Dihydroneopterin 3'-triphosphate <=> 6-Carboxy-5,6,7,8-tetrahydropterin. 7,8-Dihydroneopterin 3'-triphosphate + H2O <=> 6-Carboxy-5,6,7,8-tetrahydropterin + Acetaldehyde + Triphosphate (R09959, EC 4.1.2.50). Catalysed by 6-pyruvoyltetrahydropterin/6-carboxytetrahydropterin synthase: queD (AYP1020_0079).
6. 6-Carboxy-5,6,7,8-tetrahydropterin <=> 7-Carboxy-7-carbaguanine. 6-Carboxy-5,6,7,8-tetrahydropterin <=> 7-Carboxy-7-carbaguanine + Ammonia (R10002, EC 4.3.99.3). Catalysed by 7-carboxy-7-deazaguanine synthase: queE (AYP1020_0078).
7. 7-Carboxy-7-carbaguanine <=> 7-Cyano-7-carbaguanine. 2 ATP + Ammonia + 7-Carboxy-7-carbaguanine <=> 2 AMP + 2 Diphosphate + 7-Cyano-7-carbaguanine (R09978, EC 6.3.4.20). Catalysed by 7-cyano-7-deazaguanine synthase: queC (AYP1020_0080).
8. 7-Cyano-7-carbaguanine <=> 7-Aminomethyl-7-carbaguanine. 7-Aminomethyl-7-carbaguanine + 2 NADP+ <=> 7-Cyano-7-carbaguanine + 2 NADPH + 2 H+ (R07605, EC 1.7.1.13). Catalysed by 7-cyano-7-deazaguanine reductase: queF (AYP1020_0097).

[Shikimate pathway, phosphoenolpyruvate + erythrose-4P => chorismate (module M00022, complete in this genome)]
1. Phosphoenolpyruvate + D-Erythrose 4-phosphate <=> 2-Dehydro-3-deoxy-D-arabino-heptonate 7-phosphate. Phosphoenolpyruvate + D-Erythrose 4-phosphate + H2O <=> 2-Dehydro-3-deoxy-D-arabino-heptonate 7-phosphate + Orthophosphate (R01826, EC 2.5.1.54). Catalysed by 3-deoxy-7-phosphoheptulonate synthase / chorismate mutase: aroF (AYP1020_1017).
2. 2-Dehydro-3-deoxy-D-arabino-heptonate 7-phosphate <=> 3-Dehydroquinate. 2-Dehydro-3-deoxy-D-arabino-heptonate 7-phosphate <=> 3-Dehydroquinate + Orthophosphate (R03083, EC 4.2.3.4). Catalysed by 3-dehydroquinate synthase: aroB (AYP1020_0775).
3. 3-Dehydroquinate <=> 3-Dehydroshikimate. 3-Dehydroquinate <=> 3-Dehydroshikimate + H2O (R03084, EC 4.2.1.10). Catalysed by 3-dehydroquinate dehydratase I: aroD (AYP1020_0172).
4. 3-Dehydroshikimate <=> Shikimate. Shikimate + NADP+ <=> 3-Dehydroshikimate + NADPH + H+ (R02413, EC 1.1.1.25). Catalysed by shikimate dehydrogenase: aroE (AYP1020_0893).
5. Shikimate <=> Shikimate 3-phosphate. ATP + Shikimate <=> ADP + Shikimate 3-phosphate (R02412, EC 2.7.1.71). Catalysed by shikimate kinase: aroK (AYP1020_0836).
6. Shikimate 3-phosphate <=> 5-O-(1-Carboxyvinyl)-3-phosphoshikimate. Phosphoenolpyruvate + Shikimate 3-phosphate <=> Orthophosphate + 5-O-(1-Carboxyvinyl)-3-phosphoshikimate (R03460, EC 2.5.1.19). Catalysed by 3-phosphoshikimate 1-carboxyvinyltransferase: aroA (AYP1020_0774).
7. 5-O-(1-Carboxyvinyl)-3-phosphoshikimate <=> Chorismate. 5-O-(1-Carboxyvinyl)-3-phosphoshikimate <=> Chorismate + Orthophosphate (R01714, EC 4.2.3.5). Catalysed by chorismate synthase: aroC (AYP1020_0776).

[UDP-MurNAc biosynthesis, Fru-6P => UDP-MurNAc (module M00995, complete in this genome)]
1. D-Fructose 6-phosphate <=> D-Glucosamine 6-phosphate. L-Glutamine + D-Fructose 6-phosphate <=> L-Glutamate + D-Glucosamine 6-phosphate (R00768, EC 2.6.1.16). Catalysed by glutamine---fructose-6-phosphate transaminase (isomerizing): glmS (AYP1020_1340).
2. D-Glucosamine 6-phosphate <=> alpha-D-Glucosamine 1-phosphate. alpha-D-Glucosamine 1-phosphate <=> D-Glucosamine 6-phosphate (R02060, EC 5.4.2.10). Catalysed by phosphoglucosamine mutase: glmM (AYP1020_1345).
3. alpha-D-Glucosamine 1-phosphate <=> N-Acetyl-alpha-D-glucosamine 1-phosphate. Acetyl-CoA + alpha-D-Glucosamine 1-phosphate <=> CoA + N-Acetyl-alpha-D-glucosamine 1-phosphate (R05332, EC 2.3.1.157). Catalysed by bifunctional UDP-N-acetylglucosamine pyrophosphorylase / glucosamine-1-phosphate N-acetyltransferase: glmU (AYP1020_2231).
4. N-Acetyl-alpha-D-glucosamine 1-phosphate <=> UDP-N-acetyl-alpha-D-glucosamine. UTP + N-Acetyl-alpha-D-glucosamine 1-phosphate <=> Diphosphate + UDP-N-acetyl-alpha-D-glucosamine (R00416, EC 2.7.7.23). Catalysed by bifunctional UDP-N-acetylglucosamine pyrophosphorylase / glucosamine-1-phosphate N-acetyltransferase: glmU.
5. UDP-N-acetyl-alpha-D-glucosamine <=> UDP-N-acetyl-3-(1-carboxyvinyl)-D-glucosamine. Phosphoenolpyruvate + UDP-N-acetyl-alpha-D-glucosamine <=> UDP-N-acetyl-3-(1-carboxyvinyl)-D-glucosamine + Orthophosphate (R00660, EC 2.5.1.7). Catalysed by UDP-N-acetylglucosamine 1-carboxyvinyltransferase: murA1 (AYP1020_1286), murA2 (AYP1020_1311).
6. UDP-N-acetyl-3-(1-carboxyvinyl)-D-glucosamine <=> UDP-N-acetylmuramate. UDP-N-acetylmuramate + NAD+ <=> UDP-N-acetyl-3-(1-carboxyvinyl)-D-glucosamine + NADH + H+ (R03191, EC 1.3.1.98). Catalysed by UDP-N-acetylmuramate dehydrogenase: murB (AYP1020_0103). Alternatively: UDP-N-acetylmuramate + NADP+ <=> UDP-N-acetyl-3-(1-carboxyvinyl)-D-glucosamine + NADPH + H+ (R03192, EC 1.3.1.98). Catalysed by UDP-N-acetylmuramate dehydrogenase: murB.

[Tryptophan biosynthesis, chorismate => tryptophan (module M00023, complete in this genome)]
1. Chorismate <=> Anthranilate. Chorismate + Ammonia <=> Anthranilate + Pyruvate + H2O (R00985, EC 4.1.3.27). Catalysed by anthranilate synthase component I: trpE_1 (AYP1020_0674); anthranilate synthase component II: trpG_2 (AYP1020_0676). Alternatively: Chorismate + L-Glutamine <=> Anthranilate + Pyruvate + L-Glutamate (R00986, EC 4.1.3.27). Catalysed by anthranilate synthase component I: trpE_1; anthranilate synthase component II: trpG_2.
2. Anthranilate <=> N-(5-Phospho-D-ribosyl)anthranilate. N-(5-Phospho-D-ribosyl)anthranilate + Diphosphate <=> Anthranilate + 5-Phospho-alpha-D-ribose 1-diphosphate (R01073, EC 2.4.2.18). Catalysed by anthranilate phosphoribosyltransferase: trpD2 (AYP1020_0677).
3. N-(5-Phospho-D-ribosyl)anthranilate <=> 1-(2-Carboxyphenylamino)-1-deoxy-D-ribulose 5-phosphate (R03509, EC 5.3.1.24). Catalysed by phosphoribosylanthranilate isomerase: trpF (AYP1020_0679).
4. 1-(2-Carboxyphenylamino)-1-deoxy-D-ribulose 5-phosphate <=> Indoleglycerol phosphate. 1-(2-Carboxyphenylamino)-1-deoxy-D-ribulose 5-phosphate <=> Indoleglycerol phosphate + CO2 + H2O (R03508, EC 4.1.1.48). Catalysed by indole-3-glycerol phosphate synthase: trpC (AYP1020_0678).
5. Indoleglycerol phosphate <=> L-Tryptophan. L-Serine + Indoleglycerol phosphate <=> L-Tryptophan + D-Glyceraldehyde 3-phosphate + H2O (R02722, EC 4.2.1.20). Catalysed by tryptophan synthase alpha chain: trpA (AYP1020_0681); tryptophan synthase beta chain: trpB (AYP1020_0680).

[Guanine ribonucleotide biosynthesis, IMP => GDP,GTP (module M00050, complete in this genome)]
1. IMP <=> Xanthosine 5'-phosphate. IMP + NAD+ + H2O <=> Xanthosine 5'-phosphate + NADH + H+ (R01130, EC 1.1.1.205). Catalysed by IMP dehydrogenase: guaB (AYP1020_2156).
2. Xanthosine 5'-phosphate <=> GMP. ATP + Xanthosine 5'-phosphate + Ammonia <=> AMP + Diphosphate + GMP (R01230, EC 6.3.5.2). Catalysed by GMP synthase (glutamine-hydrolysing): guaA (AYP1020_2157). Alternatively: ATP + Xanthosine 5'-phosphate + L-Glutamine + H2O <=> AMP + Diphosphate + GMP + L-Glutamate (R01231, EC 6.3.5.2). Catalysed by GMP synthase (glutamine-hydrolysing): guaA.
3. GMP <=> GDP. ATP + GMP <=> ADP + GDP (R00332, EC 2.7.4.8). Catalysed by guanylate kinase: gmk (AYP1020_0516).
4. GDP <=> GTP. ATP + GDP <=> ADP + GTP (R00330, EC 2.7.4.6). Catalysed by nucleoside-diphosphate kinase: ndk.

[Pyrimidine ribonucleotide biosynthesis, UMP => UDP/UTP,CDP/CTP (module M00052, complete in this genome)]
1. UMP <=> UDP. ATP + UMP <=> ADP + UDP (R00158, EC 2.7.4.22). Catalysed by uridylate kinase: pyrH (AYP1020_0567).
2. UDP <=> UTP. ATP + UDP <=> ADP + UTP (R00156, EC 2.7.4.6). Catalysed by nucleoside-diphosphate kinase: ndk.
3. UTP <=> CTP. ATP + UTP + Ammonia <=> ADP + Orthophosphate + CTP (R00571, EC 6.3.4.2). Catalysed by CTP synthase: pyrG (AYP1020_1314). Alternatively: ATP + UTP + L-Glutamine + H2O <=> ADP + Orthophosphate + CTP + L-Glutamate (R00573, EC 6.3.4.2). Catalysed by CTP synthase: pyrG.
4. CTP <=> CDP. ATP + CDP <=> ADP + CTP (R00570, EC 2.7.4.6). Catalysed by nucleoside-diphosphate kinase: ndk.

[Pantothenate biosynthesis, valine/L-aspartate => pantothenate (module M00119, complete in this genome)]
1. L-Valine <=> 3-Methyl-2-oxobutanoic acid. Reaction R01214 (ilvE), as in step 5 of module M00019.
2. 3-Methyl-2-oxobutanoic acid <=> 2-Dehydropantoate. 5,10-Methylenetetrahydrofolate + 3-Methyl-2-oxobutanoic acid + H2O <=> Tetrahydrofolate + 2-Dehydropantoate (R01226, EC 2.1.2.11). Catalysed by 3-methyl-2-oxobutanoate hydroxymethyltransferase: panB (AYP1020_1765).
3. 2-Dehydropantoate <=> (R)-Pantoate. (R)-Pantoate + NADP+ <=> 2-Dehydropantoate + NADPH + H+ (R02472, EC 1.1.1.169). Catalysed by 2-dehydropantoate 2-reductase: panE_1 (AYP1020_1623), panE_2 (AYP1020_1766).
4. New starting compound: L-Aspartate <=> beta-Alanine. L-Aspartate <=> beta-Alanine + CO2 (R00489, EC 4.1.1.11). Catalysed by aspartate 1-decarboxylase: panD (AYP1020_1763).
5. (R)-Pantoate + beta-Alanine <=> Pantothenate. ATP + (R)-Pantoate + beta-Alanine <=> AMP + Diphosphate + Pantothenate (R02473, EC 6.3.2.1). Catalysed by pantoate--beta-alanine ligase: panC (AYP1020_1764).

[Coenzyme A biosynthesis, pantothenate => CoA (module M00120, complete in this genome)]
1. Pantothenate <=> D-4'-Phosphopantothenate. ATP + Pantothenate <=> ADP + D-4'-Phosphopantothenate (R03018, EC 2.7.1.33). Catalysed by type II pantothenate kinase: coaW (AYP1020_1317).
2. D-4'-Phosphopantothenate <=> (R)-4'-Phosphopantothenoyl-L-cysteine. CTP + D-4'-Phosphopantothenate + L-Cysteine <=> CMP + Diphosphate + (R)-4'-Phosphopantothenoyl-L-cysteine (R04231, EC 6.3.2.5). Catalysed by phosphopantothenoylcysteine decarboxylase / phosphopantothenate---cysteine ligase: coaBC (AYP1020_0518).
3. (R)-4'-Phosphopantothenoyl-L-cysteine <=> Pantetheine 4'-phosphate. (R)-4'-Phosphopantothenoyl-L-cysteine <=> Pantetheine 4'-phosphate + CO2 (R03269, EC 4.1.1.36). Catalysed by phosphopantothenoylcysteine decarboxylase / phosphopantothenate---cysteine ligase: coaBC.
4. Pantetheine 4'-phosphate <=> Dephospho-CoA. ATP + Pantetheine 4'-phosphate <=> Diphosphate + Dephospho-CoA (R03035, EC 2.7.7.3). Catalysed by pantetheine-phosphate adenylyltransferase: coaD (AYP1020_0448).
5. Dephospho-CoA <=> CoA. ATP + Dephospho-CoA <=> ADP + CoA (R00130, EC 2.7.1.24). Catalysed by dephospho-CoA kinase: coaE (AYP1020_0970).

[Molybdenum cofactor biosynthesis, GTP => molybdenum cofactor (module M00880, complete in this genome)]
1. GTP <=> (8S)-3',8-Cyclo-7,8-dihydroguanosine 5'-triphosphate. GTP + S-Adenosyl-L-methionine + Reduced acceptor <=> (8S)-3',8-Cyclo-7,8-dihydroguanosine 5'-triphosphate + 5'-Deoxyadenosine + L-Methionine + Acceptor (R09394, EC 4.1.99.22). Catalysed by GTP 3',8-cyclase: moaA (AYP1020_1443).
2. (8S)-3',8-Cyclo-7,8-dihydroguanosine 5'-triphosphate <=> Precursor Z. (8S)-3',8-Cyclo-7,8-dihydroguanosine 5'-triphosphate + H2O <=> Precursor Z + Diphosphate (R11372, EC 4.6.1.17). Catalysed by cyclic pyranopterin monophosphate synthase: moaC (AYP1020_1449).
3. Precursor Z <=> Molybdopterin. Precursor Z + 2 Thiocarboxy-[sulfur-carrier protein] <=> Molybdopterin + 2 Sulfur-carrier protein (R09395, EC 2.8.1.12). Catalysed by molybdopterin synthase catalytic subunit: moaE (AYP1020_1446).
4. Molybdopterin <=> Adenylated molybdopterin. ATP + Molybdopterin <=> Diphosphate + Adenylated molybdopterin (R09726, EC 2.7.7.75). Catalysed by molybdopterin adenylyltransferase: moaB (AYP1020_1450).
5. Adenylated molybdopterin <=> Molybdoenzyme molybdenum cofactor. Adenylated molybdopterin + Molybdate <=> Molybdoenzyme molybdenum cofactor + AMP + H2O (R09735, EC 2.10.1.1). Catalysed by molybdopterin molybdotransferase: moeA (AYP1020_1448).

[Staphyloxanthin biosynthesis, bacteria, farnesyl-PP => staphyloxanthin (module M01038, complete in this genome)]
1. trans,trans-Farnesyl diphosphate <=> Presqualene diphosphate. 2 trans,trans-Farnesyl diphosphate <=> Diphosphate + Presqualene diphosphate (R00702, EC 2.5.1.96). Catalysed by 4,4'-diapophytoene synthase: crtM (AYP1020_1733).
2. Presqualene diphosphate <=> 4,4'-Diapophytoene. Presqualene diphosphate <=> 4,4'-Diapophytoene + Diphosphate (R09793, EC 2.5.1.96). Catalysed by 4,4'-diapophytoene synthase: crtM.
3. 4,4'-Diapophytoene <=> 4,4'-Diaponeurosporene. 4,4'-Diapophytoene + 3 FAD <=> 4,4'-Diaponeurosporene + 3 FADH2 (R07653, EC 1.3.8.2). Catalysed by 4,4'-diapophytoene desaturase: crtN (AYP1020_1732).
4. 4,4'-Diaponeurosporene <=> 4,4'-Diaponeurosporen-4-al. 4,4'-Diaponeurosporene + 2 Reduced acceptor + 2 Oxygen <=> 4,4'-Diaponeurosporen-4-al + 2 Acceptor + 3 H2O (R09727, EC 1.14.99.44). Catalysed by diapolycopene oxygenase: crtP (AYP1020_1735).
5. 4,4'-Diaponeurosporen-4-al <=> 4,4'-Diaponeurosporenic acid. 4,4'-Diaponeurosporen-4-al + Reduced acceptor + Oxygen <=> 4,4'-Diaponeurosporenic acid + Acceptor + H2O (R09728, EC 1.2.99.-). Catalysed by 4,4'-diapolycopenoate synthase / 4,4'-diaponeurosporenal dehydrogenase: alkH (AYP1020_1196); diapolycopene oxygenase: crtP.
6. 4,4'-Diaponeurosporenic acid <=> Glucosyl-4,4'-diaponeurosporenoate (R07655, EC 2.4.1.-). Catalysed by 4,4'-diaponeurosporenoate glycosyltransferase: crtQ (AYP1020_1734).
7. Glucosyl-4,4'-diaponeurosporenoate <=> Staphyloxanthin (R07656, EC 2.3.1.-). Catalysed by glycosyl-4,4'-diaponeurosporenoate acyltransferase: AYP1020_1736.

[Adenine ribonucleotide biosynthesis, IMP => ADP,ATP (module M00049, complete in this genome)]
1. IMP <=> N6-(1,2-Dicarboxyethyl)-AMP. GTP + IMP + L-Aspartate <=> GDP + Orthophosphate + N6-(1,2-Dicarboxyethyl)-AMP (R01135, EC 6.3.4.4). Catalysed by adenylosuccinate synthase: purA (AYP1020_2047).
2. N6-(1,2-Dicarboxyethyl)-AMP <=> AMP. N6-(1,2-Dicarboxyethyl)-AMP <=> Fumarate + AMP (R01083, EC 4.3.2.2). Catalysed by adenylosuccinate lyase: purB.
3. AMP <=> ADP. ATP + AMP <=> 2 ADP (R00127, EC 2.7.4.3). Catalysed by adenylate kinase: adk (AYP1020_1404).
4. ADP <=> ATP. ATP + NDP <=> ADP + Nucleoside triphosphate (R00331, EC 2.7.4.6). Catalysed by nucleoside-diphosphate kinase: ndk.

[C1-unit interconversion, prokaryotes (module M00140, complete in this genome)]
1. Tetrahydrofolate <=> 5,10-Methylenetetrahydrofolate. 5,10-Methylenetetrahydrofolate + Glycine + H2O <=> Tetrahydrofolate + L-Serine (R00945, EC 2.1.2.1). Catalysed by glycine hydroxymethyltransferase: glyA (AYP1020_1299).
2. 5,10-Methylenetetrahydrofolate <=> 5,10-Methenyltetrahydrofolate. 5,10-Methylenetetrahydrofolate + NADP+ <=> 5,10-Methenyltetrahydrofolate + NADPH (R01220, EC 1.5.1.5). Catalysed by methylenetetrahydrofolate dehydrogenase (NADP+) / methenyltetrahydrofolate cyclohydrolase: folD (AYP1020_0387).
3. 5,10-Methenyltetrahydrofolate <=> 10-Formyltetrahydrofolate. 5,10-Methenyltetrahydrofolate + H2O <=> 10-Formyltetrahydrofolate + H+ (R01655, EC 3.5.4.9). Catalysed by methylenetetrahydrofolate dehydrogenase (NADP+) / methenyltetrahydrofolate cyclohydrolase: folD.
4. 10-Formyltetrahydrofolate <=> Tetrahydrofolate. Tetrahydrofolate + Formate + ATP <=> ADP + Orthophosphate + 10-Formyltetrahydrofolate (R00943, EC 6.3.4.3). Catalysed by formate--tetrahydrofolate ligase: fhs (AYP1020_1012).

[Formaldehyde assimilation, ribulose monophosphate pathway (module M00345, complete in this genome)]
1. D-Ribulose 5-phosphate + Formaldehyde <=> D-arabino-Hex-3-ulose 6-phosphate (R05338, EC 4.1.2.43). Catalysed by 3-hexulose-6-phosphate synthase: AYP1020_2319.
2. D-arabino-Hex-3-ulose 6-phosphate <=> D-Fructose 6-phosphate (R05339, EC 5.3.1.27). Catalysed by 6-phospho-3-hexuloisomerase: hxlB (AYP1020_2320).
3. D-Fructose 6-phosphate <=> D-Fructose 1,6-bisphosphate. Reaction R00756 (pfkA), as in step 3 of module M00001.
4. D-Fructose 1,6-bisphosphate <=> D-Glyceraldehyde 3-phosphate. Reaction R01068 (fda, fba), as in step 4 of module M00001.

[Histidine degradation, histidine => N-formiminoglutamate => glutamate (module M00045, complete in this genome)]
1. L-Histidine <=> Urocanate. L-Histidine <=> Urocanate + Ammonia (R01168, EC 4.3.1.3). Catalysed by histidine ammonia-lyase: hutH (AYP1020_2056).
2. Urocanate <=> 4-Imidazolone-5-propanoate. 4-Imidazolone-5-propanoate <=> Urocanate + H2O (R02914, EC 4.2.1.49). Catalysed by urocanate hydratase: hutU (AYP1020_1512).
3. 4-Imidazolone-5-propanoate <=> N-Formimino-L-glutamate. 4-Imidazolone-5-propanoate + H2O <=> N-Formimino-L-glutamate (R02288, EC 3.5.2.7). Catalysed by imidazolonepropionase: hutI (AYP1020_1511).
4. N-Formimino-L-glutamate <=> N-Formyl-L-glutamate. Reaction R02286. No gene is listed for this step.
5. N-Formyl-L-glutamate <=> L-Glutamate. Reaction R00525. No gene is listed for this step.
  Alternative to steps 4-5: N-Formimino-L-glutamate <=> L-Glutamate. N-Formimino-L-glutamate + H2O <=> L-Glutamate + Formamide (R02285, EC 3.5.3.8). Catalysed by formiminoglutamase: hutG (AYP1020_1514).

[Assimilatory sulfate reduction, sulfate => H2S (module M00176, complete in this genome)]
1. Sulfate <=> Adenylyl sulfate. ATP + Sulfate <=> Diphosphate + Adenylyl sulfate (R00529, EC 2.7.7.4). Catalysed by sulfate adenylyltransferase: sat (AYP1020_1802).
2. Adenylyl sulfate <=> 3'-Phosphoadenylyl sulfate. ATP + Adenylyl sulfate <=> ADP + 3'-Phosphoadenylyl sulfate (R00509, EC 2.7.1.25). Catalysed by adenylylsulfate kinase: cysC (AYP1020_1801).
3. 3'-Phosphoadenylyl sulfate <=> Sulfite. Thioredoxin + 3'-Phosphoadenylyl sulfate <=> Thioredoxin disulfide + Sulfite + Adenosine 3',5'-bisphosphate (R02021, EC 1.8.4.8). Catalysed by phosphoadenosine phosphosulfate reductase: cysH (AYP1020_1808).
4. Sulfite <=> Hydrogen sulfide. Hydrogen sulfide + 3 NADP+ + 3 H2O <=> Sulfite + 3 NADPH + 3 H+ (R00858, EC 1.8.1.2). Catalysed by sulfite reductase (NADPH) flavoprotein alpha-component: cysJ (AYP1020_1807); sulfite reductase (NADPH) hemoprotein beta-component: cysI (AYP1020_1806).

[Glycine cleavage system (module M00621, complete in this genome)]
1. Glycine + Lipoylprotein <=> [Protein]-S8-aminomethyldihydrolipoyllysine + CO2 (R03425, EC 1.4.4.2). Catalysed by glycine cleavage system P protein (glycine dehydrogenase) subunit 1: gcvPA (AYP1020_0834); glycine cleavage system P protein (glycine dehydrogenase) subunit 2: gcvPB (AYP1020_0833).
2. [Protein]-S8-aminomethyldihydrolipoyllysine + Tetrahydrofolate <=> Dihydrolipoylprotein + 5,10-Methylenetetrahydrofolate + Ammonia (R04125, EC 2.1.2.10). Catalysed by glycine cleavage system T protein (aminomethyltransferase): gcvT (AYP1020_0835).
3. Dihydrolipoylprotein <=> Lipoylprotein. Dihydrolipoylprotein + NAD+ <=> Lipoylprotein + NADH + H+ (R03815, EC 1.8.1.4). Catalysed by dihydrolipoyl dehydrogenase: pdhD, lpd3.
4. From the substrate of step 2: Glycine + Tetrahydrofolate <=> Ammonia + 5,10-Methylenetetrahydrofolate. Glycine + Tetrahydrofolate + NAD+ <=> 5,10-Methylenetetrahydrofolate + Ammonia + CO2 + NADH + H+ (R01221, EC 1.4.1.27). Catalysed by glycine cleavage system P protein (glycine dehydrogenase) subunit 1: gcvPA; glycine cleavage system P protein (glycine dehydrogenase) subunit 2: gcvPB; dihydrolipoyl dehydrogenase: pdhD, lpd3; glycine cleavage system T protein (aminomethyltransferase): gcvT; glycine cleavage system H protein: gcvH (AYP1020_0176).

[Leucine biosynthesis, 2-oxoisovalerate => 2-oxoisocaproate (module M00432, complete in this genome)]
1. 3-Methyl-2-oxobutanoic acid + Acetyl-CoA <=> alpha-Isopropylmalate. alpha-Isopropylmalate + CoA <=> Acetyl-CoA + 3-Methyl-2-oxobutanoic acid + H2O (R01213, EC 2.3.3.13). Catalysed by 2-isopropylmalate synthase: leuA (AYP1020_1245).
2. alpha-Isopropylmalate => (2R,3S)-3-Isopropylmalate. alpha-Isopropylmalate <=> 2-Isopropylmaleate + H2O (R03968, EC 4.2.1.33). Catalysed by 3-isopropylmalate/(R)-2-methylmalate dehydratase large subunit: leuC (AYP1020_1247); 3-isopropylmalate/(R)-2-methylmalate dehydratase small subunit: leuD (AYP1020_1248). Then: (2R,3S)-3-Isopropylmalate <=> 2-Isopropylmaleate + H2O (R04001, EC 4.2.1.33). Catalysed by 3-isopropylmalate/(R)-2-methylmalate dehydratase large subunit: leuC; 3-isopropylmalate/(R)-2-methylmalate dehydratase small subunit: leuD.
3. (2R,3S)-3-Isopropylmalate <=> 4-Methyl-2-oxopentanoate. (2R,3S)-3-Isopropylmalate + NAD+ <=> (2S)-2-Isopropyl-3-oxosuccinate + NADH + H+ (R04426, EC 1.1.1.85). Catalysed by 3-isopropylmalate dehydrogenase: leuB (AYP1020_1246). Then: 4-Methyl-2-oxopentanoate + CO2 <=> (2S)-2-Isopropyl-3-oxosuccinate (R01652). Non-enzymatic.

[Fatty acid biosynthesis, initiation (module M00082, complete in this genome)]
1. Acetyl-CoA <=> Malonyl-CoA. ATP + Acetyl-CoA + HCO3- <=> ADP + Orthophosphate + Malonyl-CoA (R00742, EC 6.4.1.2). Catalysed by acetyl-CoA carboxylase, biotin carboxylase subunit: cfiB_2 (AYP1020_0825), accC (AYP1020_0899); acetyl-CoA carboxylase carboxyl transferase subunit alpha: accA (AYP1020_0980); acetyl-CoA carboxylase carboxyl transferase subunit beta: accD (AYP1020_0981); acetyl-CoA carboxylase biotin carboxyl carrier protein: accB_1 (AYP1020_0826), accB_2 (AYP1020_0900).
2. Malonyl-CoA <=> Malonyl-[acyl-carrier protein]. Malonyl-CoA + Acyl-carrier protein <=> CoA + Malonyl-[acyl-carrier protein] (R01626, EC 2.3.1.39). Catalysed by [acyl-carrier-protein] S-malonyltransferase: fabD (AYP1020_0539).
